Glycolysis / Gluconeogenesis in Sphingobium sp. SYK-6
Subsystem of Path2Models BMID000000140477, a genome-scale metabolic model of Sphingobium sp. SYK-6. It holds 40 reactions and 85 genes.
The model assigns no subsystems; reactions are grouped by the KEGG pathway of their KEGG reaction, so a group may be only a fragment of its pathway. Arrows are two-way because the pipeline did not curate directions.

reaction | equation | compartment | EC | gene rule | PMID
D-fructose-1,6-bisphosphate D-glyceraldehyde-3-phosphate-lyase (glycerone-phosphate-forming) | D-fructofuranose 1,6-bisphosphate(4-) ⇌ D-glyceraldehyde 3-phosphate + glycerone phosphate | intracellular | 4.1.2.13 | SLG_23320 or MetaCyc_GI2Q_780_MONOMER or MetaCyc_GI2Q_1929_MONOMER or MetaCyc_GI2Q_1930_MONOMER or MetaCyc_GI2Q_2369_MONOMER | -
D-glyceraldehyde-3-phosphate:NAD+ oxidoreductase (phosphorylating) | H(+) + NADH(2-) + 3-phosphonato-D-glyceroyl phosphate(4-) ⇌ D-glyceraldehyde 3-phosphate + NAD(+) + phosphate | intracellular | 1.2.1.12, 1.2.1.13, 1.2.1.59 | SLG_23350 or MetaCyc_GI2Q_2372_MONOMER | -
D-glyceraldehyde-3-phosphate aldose-ketose-isomerase | glycerone phosphate ⇌ D-glyceraldehyde 3-phosphate | intracellular | 5.3.1.1 | SLG_25820 or MetaCyc_GI2Q_2622_MONOMER | -
D-glyceraldehyde-3-phosphate:NADP+ oxidoreductase (phosphorylating) | H(+) + 3-phosphonato-D-glyceroyl phosphate(4-) + NADPH ⇌ NADP(+) + D-glyceraldehyde 3-phosphate + phosphate | intracellular | 1.2.1.13, 1.2.1.59 | SLG_23350 or MetaCyc_GI2Q_2372_MONOMER | -
D-glyceraldehyde 3-phosphate:NADP+ oxidoreductase | H2O + NADP(+) + D-glyceraldehyde 3-phosphate ⇌ 2 H(+) + 3-phospho-D-glycerate + NADPH | intracellular | 1.2.1.9 | MetaCyc_GI2Q_2372_MONOMER | -
2-Phospho-D-glycerate 2,3-phosphomutase | 3-phospho-D-glycerate ⇌ 2-phospho-D-glycerate | intracellular | 5.4.2.1, 5.4.2.4 | SLG_05370 or MetaCyc_GI2Q_542_MONOMER | -
2-phospho-D-glycerate hydro-lyase (phosphoenolpyruvate-forming) | H2O + phosphoenolpyruvate ⇌ 2-phospho-D-glycerate | intracellular | 4.2.1.11 | SLG_24020 or MetaCyc_GI2Q_2441_MONOMER | -
ATP:3-phospho-D-glycerate 1-phosphotransferase | 3-phosphonato-D-glyceroyl phosphate(4-) + ADP ⇌ 3-phospho-D-glycerate + ATP | intracellular | 2.7.2.3 | SLG_23340 or MetaCyc_GI2Q_2371_MONOMER | -
Ethanol:NADP+ oxidoreductase | H(+) + NADPH + acetaldehyde ⇌ ethanol + NADP(+) | intracellular | 1.1.1.1, 1.1.1.184, 1.1.1.191, 1.1.1.2, 1.1.1.21, 1.1.1.215, 1.1.1.263, 1.1.1.265, 1.1.1.283, 1.1.1.71, 1.1.1.72, 1.1.1.79, 1.1.1.91 | SLG_05620 or SLG_06930 or SLG_09790 or SLG_12260 or SLG_18870 or SLG_20920 or SLG_25300 or SLG_27220 or SLG_p_00690 | -
ethanol:NAD+ oxidoreductase | H(+) + NADH(2-) + acetaldehyde ⇌ ethanol + NAD(+) | intracellular | 1.1.1.1, 1.1.1.6, 1.1.1.71, 1.1.1.78 | SLG_06930 or SLG_09790 or SLG_18870 or SLG_25300 or SLG_27220 or SLG_p_00690 or SLG_05620 or SLG_12260 or SLG_20920 | -
ethanol:cytochrome c oxidoreductase | 2 H(+) + 2 ferrocytochrome c + acetaldehyde ⇌ 2 ferricytochrome c + ethanol | intracellular | 1.1.2.8 | SLG_05620 or SLG_12260 or SLG_20920 or SLG_06930 or SLG_09790 or SLG_18870 or SLG_25300 or SLG_27220 or SLG_p_00690 | -
ethanol:cytochrome c oxidoreductase | 2 H(+) + 2 a reduced cytochrome cL + acetaldehyde ⇌ ethanol + 2 Cytochrome cL | intracellular | 1.1.2.7 | SLG_05620 or SLG_06930 or SLG_09790 or SLG_12260 or SLG_18870 or SLG_20920 or SLG_25300 or SLG_27220 or SLG_p_00690 | -
enzyme N6-(dihydrolipoyl)lysine:NAD+ oxidoreductase | H(+) + NADH(2-) + Enzyme N6-(lipoyl)lysine ⇌ dihydrolipoylprotein + NAD(+) | intracellular | 1.8.1.4 | SLG_00750 or SLG_09680 or SLG_36250 or SLG_00730 or SLG_00740 or SLG_09650 or SLG_09660 or SLG_09670 or SLG_11810 or SLG_18960 or SLG_18970 or SLG_23990 or SLG_24000 or SLG_36230 | -
acetyl-CoA:enzyme N6-(dihydrolipoyl)lysine S-acetyltransferase | dihydrolipoylprotein + acetyl-CoA(4-) ⇌ CoA + [Dihydrolipoyllysine-residue acetyltransferase] S-acetyldihydrolipoyllysine | intracellular | 2.3.1.12 | SLG_36230 or SLG_00750 or SLG_09680 or SLG_11810 or SLG_18960 or SLG_18970 or SLG_23990 or SLG_24000 or SLG_36250 | -
R03270 | H(+) + [Dihydrolipoyllysine-residue acetyltransferase] S-acetyldihydrolipoyllysine + Thiamine diphosphate ⇌ 2-Hydroxyethyl-ThPP + Enzyme N6-(lipoyl)lysine | intracellular | 1.2.4.1 | SLG_11810 or SLG_18960 or SLG_18970 or SLG_23990 or SLG_24000 or SLG_00750 or SLG_09680 or SLG_36230 or SLG_36250 | -
pyruvate:thiamin diphosphate acetaldehydetransferase (decarboxylating) | H(+) + H(+) + pyruvate + Thiamine diphosphate ⇌ CO(2) + 2-Hydroxyethyl-ThPP | intracellular | 1.2.4.1, 2.2.1.6, 4.1.1.1 | SLG_11810 or SLG_18960 or SLG_18970 or SLG_23990 or SLG_24000 or SLG_07830 or SLG_08560 or SLG_20710 or SLG_20730 or SLG_34980 or SLG_00750 or SLG_09680 or SLG_36230 or SLG_36250 or MetaCyc_GI2Q_1920_MONOMER or MetaCyc_GI2Q_1921_MONOMER or MetaCyc_GI2Q_2438_MONOMER or MetaCyc_GI2Q_2439_MONOMER | -
ATP:oxaloacetate carboxy-lyase (transphosphorylating;phosphoenolpyruvate-forming) | CO(2) + ADP + phosphoenolpyruvate ⇌ ATP + oxaloacetate | intracellular | 4.1.1.49 | SLG_14800 or SLG_06270 or MetaCyc_GI2Q_632_MONOMER or MetaCyc_GI2Q_1494_MONOMER | -
GTP:oxaloacetate carboxy-lyase (adding GTP;phosphoenolpyruvate-forming) | H(+) + oxaloacetate + GTP ⇌ CO(2) + GDP(2-) + phosphoenolpyruvate | intracellular | 4.1.1.32 | SLG_06270 or SLG_14800 or MetaCyc_GI2Q_632_MONOMER or MetaCyc_GI2Q_1494_MONOMER | -
pyruvate:ferredoxin 2-oxidoreductase (CoA-acetylating) | H(+) + CO(2) + reduced ferredoxin + acetyl-CoA(4-) ⇌ CoA + oxidized ferredoxin + pyruvate | intracellular | 1.2.7.-, 1.2.7.1 | SLG_00750 or SLG_09680 or SLG_11810 or SLG_18960 or SLG_18970 or SLG_23990 or SLG_24000 or SLG_36230 or SLG_36250 | -
ATP:pyruvate 2-O-phosphotransferase | pyruvate + ATP ⇌ H(+) + ADP + phosphoenolpyruvate | intracellular | 2.7.1.40 | SLG_05190 or SLG_14950 or SLG_06530 or SLG_06540 or SLG_16880 or MetaCyc_GI2Q_524_MONOMER | -
ITP:oxaloacetate carboxy-lyase (adding ITP; phosphoenolpyruvate-forming) | H(+) + CO(2) + phosphoenolpyruvate + IDP ⇌ ITP(3-) + oxaloacetate | intracellular | 4.1.1.32, 4.1.1.49 | SLG_06270 or SLG_14800 | -
(S)-Lactate:NAD+ oxidoreductase | H(+) + NADH(2-) + pyruvate ⇌ (S)-lactate + NAD(+) | intracellular | 1.1.1.27 | SLG_01720 or MetaCyc_GI2Q_173_MONOMER or MetaCyc_GI2Q_1548_MONOMER or MetaCyc_GI2Q_1549_MONOMER | -
Acetaldehyde:NAD+ oxidoreductase | H2O + acetaldehyde + NAD(+) ⇌ 2 H(+) + NADH(2-) + acetate | intracellular | 1.17.1.4, 1.2.1.18, 1.2.1.19, 1.2.1.21, 1.2.1.22, 1.2.1.24, 1.2.1.28, 1.2.1.3, 1.2.1.31, 1.2.1.32, 1.2.1.36, 1.2.1.39, 1.2.1.41, 1.2.1.46, 1.2.1.47, 1.2.1.48, 1.2.1.5, 1.2.1.69, 1.2.1.8, 1.5.1.12 | MetaCyc_GI2Q_4039_MONOMER or MetaCyc_GI2Q_732_MONOMER or MetaCyc_GI2Q_767_MONOMER or MetaCyc_GI2Q_947_MONOMER or MetaCyc_GI2Q_958_MONOMER or MetaCyc_GI2Q_1150_MONOMER or MetaCyc_GI2Q_1211_MONOMER or MetaCyc_GI2Q_2072_MONOMER or MetaCyc_GI2Q_2761_MONOMER or MetaCyc_GI2Q_2872_MONOMER | -
Acetate:CoA ligase (AMP-forming) | diphosphate(3-) + AMP + acetyl-CoA(4-) ⇌ CoA + acetate + ATP | intracellular | 6.2.1.1 | SLG_00120 or MetaCyc_GI2Q_12_MONOMER | -
Acetate:CoA ligase (ADP-forming) | CoA + acetate + ATP ⇌ acetyl-CoA(4-) + ADP + phosphate | intracellular | 6.2.1.13 | SLG_00120 or MetaCyc_GI2Q_12_MONOMER | -
ATP:D-fructose-6-phosphate 1-phosphotransferase | H(+) + D-fructofuranose 1,6-bisphosphate(4-) + ADP ⇌ ATP + beta-D-fructofuranose 6-phosphate(2-) | intracellular | 2.7.1.11 | SLG_20410 or SLG_14390 or MetaCyc_GI2Q_2073_MONOMER | -
D-Fructose-1,6-bisphosphate 1-phosphohydrolase | H2O + D-fructofuranose 1,6-bisphosphate(4-) ⇌ beta-D-fructofuranose 6-phosphate(2-) + phosphate | intracellular | 3.1.3.11 | SLG_14390 or SLG_20410 or MetaCyc_GI2Q_62_MONOMER or MetaCyc_GI2Q_1453_MONOMER | -
alpha-D-Glucose 6-phosphate ketol-isomerase | beta-D-fructofuranose 6-phosphate(2-) ⇌ alpha-D-glucose 6-phosphate(2-) | intracellular | 5.3.1.9 | SLG_24770 or MetaCyc_GI2Q_2516_MONOMER | -
alpha-D-Glucose 1-phosphate 1,6-phosphomutase | alpha-D-glucose 6-phosphate(2-) ⇌ alpha-D-glucose 1-phosphate(2-) | intracellular | 5.4.2.10, 5.4.2.2, 5.4.2.5, 5.4.2.6, 5.4.2.8 | SLG_08620 or MetaCyc_GI2Q_869_MONOMER or MetaCyc_GI2Q_3833_MONOMER | -
alpha-D-Glucose 6-phosphate ketol-isomerase | alpha-D-glucose 6-phosphate(2-) ⇌ beta-D-glucose 6-phosphate(2-) | intracellular | 5.1.3.15, 5.3.1.9 | SLG_24770 | -
D-glucose-6-phosphate aldose-ketose-isomerase | beta-D-fructofuranose 6-phosphate(2-) ⇌ beta-D-glucose 6-phosphate(2-) | intracellular | 5.3.1.9 | SLG_24770 or MetaCyc_GI2Q_2516_MONOMER | -
ATP:beta-D-glucose 6-phosphotransferase | H(+) + beta-D-glucose 6-phosphate(2-) + ADP ⇌ beta-D-glucose + ATP | intracellular | 2.7.1.1, 2.7.1.2 | SLG_32100 or MetaCyc_GI2Q_3258_MONOMER | -
Polyphosphate:D-glucose 6-phosphotransferase | beta-D-glucose + an oligophosphate ⇌ an oligophosphate + beta-D-glucose 6-phosphate(2-) | intracellular | 2.7.1.63 | SLG_32100 | -
Polyphosphate:D-glucose 6-phosphotransferase | an oligophosphate + alpha-D-glucose ⇌ an oligophosphate + alpha-D-glucose 6-phosphate(2-) | intracellular | 2.7.1.63 | SLG_32100 | -
ATP:alpha-D-glucose 6-phosphotransferase | H(+) + alpha-D-glucose 6-phosphate(2-) + ADP ⇌ ATP + alpha-D-glucose | intracellular | 2.7.1.1, 2.7.1.2 | SLG_32100 | -
alpha-D-Glucose 6-phosphate phosphohydrolase | H2O + alpha-D-glucose 6-phosphate(2-) ⇌ phosphate + alpha-D-glucose | intracellular | 3.1.3.9 | SLG_32100 | -
ADP:D-glucose 6-phosphotransferase | H(+) + AMP + alpha-D-glucose 6-phosphate(2-) ⇌ ADP + alpha-D-glucose | intracellular | 2.7.1.147 | SLG_32100 | -
D-glucose 1-epimerase | beta-D-glucose ⇌ alpha-D-glucose | intracellular | 5.1.3.3 | - | -
ADP:D-glucose 6-phosphotransferase | H(+) + AMP + beta-D-glucose 6-phosphate(2-) ⇌ beta-D-glucose + ADP | intracellular | 2.7.1.147 | SLG_32100 | -
ADP:D-fructose-6-phosphate 1-phosphotransferase | H(+) + AMP + D-fructofuranose 1,6-bisphosphate(4-) ⇌ ADP + beta-D-fructofuranose 6-phosphate(2-) | intracellular | 2.7.1.146 | SLG_14390 or SLG_20410 | -